Transport in an organism or community that the file does not name
Subsystem of bin14.mdl (vicru93/Community-scale-metabolic-modelling-in-AD), a genome-scale metabolic model of an organism or community that the file does not name. It holds 55 reactions and 82 genes.
The model file names no subsystems; reactions are grouped by the subsystem or pathway that their identifiers have in BiGG, VMH, KEGG or MetaCyc, so a group may be only a fragment of its pathway.

1. L-methionine R-oxide transport via ABC system (rxn05614_c0)
   H2O [cytosol] + ATP [cytosol] + L-methionine R-oxide [extracellular space] -> ADP [cytosol] + Phosphate [cytosol] + H+ [cytosol] + L-methionine R-oxide [cytosol]
   Genes: Caproiciproducens_faecalis.CDS.678 and Caproiciproducens_faecalis.CDS.679 and Caproiciproducens_faecalis.CDS.679_mRNA and Caproiciproducens_faecalis.CDS.678_mRNA

2. Lead (Pb+2) ABC transporter (rxn10344_c0)
   H2O [cytosol] + ATP [cytosol] + Pb [cytosol] -> ADP [cytosol] + Phosphate [cytosol] + H+ [cytosol] + Pb [extracellular space]
   Genes: Caproiciproducens_faecalis.CDS.1508 and Caproiciproducens_faecalis.CDS.1359 and Caproiciproducens_faecalis.CDS.1528 and Caproiciproducens_faecalis.CDS.3247 and Caproiciproducens_faecalis.CDS.281 and Caproiciproducens_faecalis.CDS.779 and Caproiciproducens_faecalis.CDS.780 and Caproiciproducens_faecalis.CDS.2616 and Caproiciproducens_faecalis.CDS.2057

3. oligopeptide-transporting ATPase (rxn05542_c0), EC 3.6.3.23
   H2O [cytosol] + ATP [cytosol] + L-alanylglycine [extracellular space] -> ADP [cytosol] + Phosphate [cytosol] + H+ [cytosol] + L-alanylglycine [cytosol]
   Genes: Caproiciproducens_faecalis.CDS.39_mRNA and Caproiciproducens_faecalis.CDS.3107_mRNA and Caproiciproducens_faecalis.CDS.39 and Caproiciproducens_faecalis.CDS.3107

4. Dipeptide transport via ABC system (ala-thr) (rxn05545_c0), EC 3.A.1.5.-
   H2O [cytosol] + ATP [cytosol] + ala-L-Thr-L [extracellular space] -> ADP [cytosol] + Phosphate [cytosol] + H+ [cytosol] + ala-L-Thr-L [cytosol]
   Genes: Caproiciproducens_faecalis.CDS.39_mRNA and Caproiciproducens_faecalis.CDS.3107_mRNA and Caproiciproducens_faecalis.CDS.39 and Caproiciproducens_faecalis.CDS.3107

5. phosphate ABC transporter permease protein (rxn11268_c0)
   PPi [cytosol] + H+ [cytosol] -> PPi [extracellular space] + H+ [extracellular space]
   Genes: Caproiciproducens_faecalis.CDS.2627 and Caproiciproducens_faecalis.CDS.2627_mRNA and Caproiciproducens_faecalis.CDS.1502_mRNA and Caproiciproducens_faecalis.CDS.1502

6. Dipeptide transport via ABC system (ala-glu) (rxn05541_c0), EC 3.A.1.5.-
   H2O [cytosol] + ATP [cytosol] + ala-L-glu-L [extracellular space] -> ADP [cytosol] + Phosphate [cytosol] + H+ [cytosol] + ala-L-glu-L [cytosol]
   Genes: Caproiciproducens_faecalis.CDS.39_mRNA and Caproiciproducens_faecalis.CDS.3107_mRNA and Caproiciproducens_faecalis.CDS.39 and Caproiciproducens_faecalis.CDS.3107

7. salicin transport via PEP:Pyr PTS (rxn05647_c0)
   Phosphoenolpyruvate [cytosol] + Salicin [extracellular space] <-> Pyruvate [cytosol] + Salicin-6P [cytosol]
   Genes: Caproiciproducens_faecalis.CDS.2598_mRNA and Caproiciproducens_faecalis.CDS.2598 and Caproiciproducens_faecalis.CDS.2680_mRNA and Caproiciproducens_faecalis.CDS.280_mRNA and Caproiciproducens_faecalis.CDS.280 and Caproiciproducens_faecalis.CDS.1304 and Caproiciproducens_faecalis.CDS.2680 and Caproiciproducens_faecalis.CDS.1304_mRNA

8. D-glucosamine transport via PEP:Pyr PTS (rxn05569_c0)
   Phosphoenolpyruvate [cytosol] + GLUM [extracellular space] <-> Pyruvate [cytosol] + D-Glucosamine phosphate [cytosol]
   Genes: Caproiciproducens_faecalis.CDS.2598_mRNA and Caproiciproducens_faecalis.CDS.2598 and Caproiciproducens_faecalis.CDS.2680_mRNA and Caproiciproducens_faecalis.CDS.280_mRNA and Caproiciproducens_faecalis.CDS.280 and Caproiciproducens_faecalis.CDS.1304 and Caproiciproducens_faecalis.CDS.2680 and Caproiciproducens_faecalis.CDS.1304_mRNA

9. sucrose transport via PEP:Pyr PTS (rxn05655_c0)
   Phosphoenolpyruvate [cytosol] + Sucrose [extracellular space] <-> Pyruvate [cytosol] + 6-Phosphosucrose [cytosol]
   Genes: Caproiciproducens_faecalis.CDS.2598_mRNA and Caproiciproducens_faecalis.CDS.2598 and Caproiciproducens_faecalis.CDS.2680_mRNA and Caproiciproducens_faecalis.CDS.280_mRNA and Caproiciproducens_faecalis.CDS.280 and Caproiciproducens_faecalis.CDS.1304 and Caproiciproducens_faecalis.CDS.2680 and Caproiciproducens_faecalis.CDS.1304_mRNA

10. Galactitol transport via PEP:Pyr PTS (rxn05567_c0)
   Phosphoenolpyruvate [cytosol] + Dulcose [extracellular space] <-> Pyruvate [cytosol] + Galactitol 1-phosphate [cytosol]
   Genes: Caproiciproducens_faecalis.CDS.2598_mRNA and Caproiciproducens_faecalis.CDS.2598 and Caproiciproducens_faecalis.CDS.2680_mRNA and Caproiciproducens_faecalis.CDS.280_mRNA and Caproiciproducens_faecalis.CDS.280 and Caproiciproducens_faecalis.CDS.1304 and Caproiciproducens_faecalis.CDS.2680 and Caproiciproducens_faecalis.CDS.1304_mRNA

11. N-Acetyl-D-glucosamine transport via PEP:Pyr PTS (rxn05485_c0)
   Phosphoenolpyruvate [cytosol] + N-Acetyl-D-glucosamine [extracellular space] <-> Pyruvate [cytosol] + N-Acetyl-D-glucosamine 6-phosphate [cytosol]
   Genes: Caproiciproducens_faecalis.CDS.2598_mRNA and Caproiciproducens_faecalis.CDS.2598 and Caproiciproducens_faecalis.CDS.2680_mRNA and Caproiciproducens_faecalis.CDS.280_mRNA and Caproiciproducens_faecalis.CDS.280 and Caproiciproducens_faecalis.CDS.1304 and Caproiciproducens_faecalis.CDS.2680 and Caproiciproducens_faecalis.CDS.1304_mRNA

12. calcium efflux  via ABC system (rxn05513_c0), EC 3.6.3.-, 3.6.3.8
   H2O [cytosol] + ATP [cytosol] + Ca2+ [cytosol] -> ADP [cytosol] + Phosphate [cytosol] + Ca2+ [extracellular space] + H+ [cytosol]
   Genes: Caproiciproducens_faecalis.CDS.2789_mRNA and Caproiciproducens_faecalis.CDS.2789

13. Cadmium-translocating P-type ATPase (rxn05516_c0), EC 3.6.3.3, 3.6.3.46
   H2O [cytosol] + ATP [cytosol] + Cd2+ [cytosol] -> ADP [cytosol] + Phosphate [cytosol] + H+ [cytosol] + Cd2+ [extracellular space]
   Genes: Caproiciproducens_faecalis.CDS.1508 and Caproiciproducens_faecalis.CDS.1359 and Caproiciproducens_faecalis.CDS.1528 and Caproiciproducens_faecalis.CDS.3247 and Caproiciproducens_faecalis.CDS.281 and Caproiciproducens_faecalis.CDS.779 and Caproiciproducens_faecalis.CDS.780 and Caproiciproducens_faecalis.CDS.2616 and Caproiciproducens_faecalis.CDS.2057

14. Copper transport via ABC system (rxn10481_c0)
   H2O [cytosol] + ATP [cytosol] + Cu2+ [extracellular space] -> ADP [cytosol] + Phosphate [cytosol] + Cu2+ [cytosol] + H+ [cytosol]
   Genes: Caproiciproducens_faecalis.CDS.1508 and Caproiciproducens_faecalis.CDS.1359 and Caproiciproducens_faecalis.CDS.1528 and Caproiciproducens_faecalis.CDS.3247 and Caproiciproducens_faecalis.CDS.281 and Caproiciproducens_faecalis.CDS.779 and Caproiciproducens_faecalis.CDS.780 and Caproiciproducens_faecalis.CDS.2616 and Caproiciproducens_faecalis.CDS.2057

15. chromate transport out via proton antiport (rxn05526_c0), EC 2.A.51.-.-
   H+ [extracellular space] + chromate [cytosol] <-> H+ [cytosol] + chromate [extracellular space]
   Genes: Caproiciproducens_faecalis.CDS.2568 and Caproiciproducens_faecalis.CDS.2568_mRNA and Caproiciproducens_faecalis.CDS.2615 and Caproiciproducens_faecalis.CDS.2615_mRNA

16. oligopeptide-transporting ATPase (rxn05535_c0), EC 3.6.3.23
   H2O [cytosol] + ATP [cytosol] + Gly-Met [extracellular space] -> ADP [cytosol] + Phosphate [cytosol] + H+ [cytosol] + Gly-Met [cytosol]
   Genes: Caproiciproducens_faecalis.CDS.39_mRNA and Caproiciproducens_faecalis.CDS.3107_mRNA and Caproiciproducens_faecalis.CDS.39 and Caproiciproducens_faecalis.CDS.3107

17. zinc transport via ABC system (rxn05150_c0), EC 3.A.1.15.-, 7.2.2.s
   H2O [cytosol] + ATP [cytosol] + Zn2+ [extracellular space] -> ADP [cytosol] + Phosphate [cytosol] + Zn2+ [cytosol] + H+ [cytosol]
   Genes: Caproiciproducens_faecalis.CDS.3172_mRNA and Caproiciproducens_faecalis.CDS.3172

18. oligopeptide-transporting ATPase (rxn05533_c0), EC 3.6.3.23
   H2O [cytosol] + ATP [cytosol] + ala-L-asp-L [extracellular space] -> ADP [cytosol] + Phosphate [cytosol] + H+ [cytosol] + ala-L-asp-L [cytosol]
   Genes: Caproiciproducens_faecalis.CDS.39_mRNA and Caproiciproducens_faecalis.CDS.3107_mRNA and Caproiciproducens_faecalis.CDS.39 and Caproiciproducens_faecalis.CDS.3107

19. Branched chain amino acid:H+ symporter (Isoleucine) (rxn05244_c0)
   H+ [extracellular space] + L-Isoleucine [extracellular space] <-> H+ [cytosol] + L-Isoleucine [cytosol]
   Genes: Caproiciproducens_faecalis.CDS.331_mRNA and Caproiciproducens_faecalis.CDS.331

20. Gly-Phe ABC transporters (rxn12850_c0), EC 3.A.1.5.-
   H2O [cytosol] + ATP [cytosol] + Gly-Phe [extracellular space] -> ADP [cytosol] + Phosphate [cytosol] + H+ [cytosol] + Gly-Phe [cytosol]
   Genes: Caproiciproducens_faecalis.CDS.39_mRNA and Caproiciproducens_faecalis.CDS.3107_mRNA and Caproiciproducens_faecalis.CDS.39 and Caproiciproducens_faecalis.CDS.3107

21. D-methionine transport via ABC system (rxn05183_c0), EC 7.4.2.j
   H2O [cytosol] + ATP [cytosol] + D-Methionine [extracellular space] -> ADP [cytosol] + Phosphate [cytosol] + H+ [cytosol] + D-Methionine [cytosol]
   Genes: Caproiciproducens_faecalis.CDS.678 and Caproiciproducens_faecalis.CDS.679 and Caproiciproducens_faecalis.CDS.679_mRNA and Caproiciproducens_faecalis.CDS.678_mRNA

22. Gly-Cys ABC transporters (rxn12848_c0), EC 3.A.1.5.-
   H2O [cytosol] + ATP [cytosol] + Gly-Cys [extracellular space] -> ADP [cytosol] + Phosphate [cytosol] + H+ [cytosol] + Gly-Cys [cytosol]
   Genes: Caproiciproducens_faecalis.CDS.3296 and Caproiciproducens_faecalis.CDS.1281 and Caproiciproducens_faecalis.CDS.3107_mRNA and Caproiciproducens_faecalis.CDS.3295 and Caproiciproducens_faecalis.CDS.2865 and Caproiciproducens_faecalis.CDS.39 and Caproiciproducens_faecalis.CDS.1282 and Caproiciproducens_faecalis.CDS.39_mRNA and Caproiciproducens_faecalis.CDS.3107 and Caproiciproducens_faecalis.CDS.3110 and Caproiciproducens_faecalis.CDS.2866

23. oligopeptide-transporting ATPase (rxn05547_c0), EC 3.6.3.23
   H2O [cytosol] + ATP [cytosol] + Gly-Gln [extracellular space] -> ADP [cytosol] + Phosphate [cytosol] + H+ [cytosol] + Gly-Gln [cytosol]
   Genes: Caproiciproducens_faecalis.CDS.39_mRNA and Caproiciproducens_faecalis.CDS.3107_mRNA and Caproiciproducens_faecalis.CDS.39 and Caproiciproducens_faecalis.CDS.3107

24. L-arabinose transport via ABC system (rxn05173_c0)
   H2O [cytosol] + ATP [cytosol] + L-Arabinose [extracellular space] -> ADP [cytosol] + Phosphate [cytosol] + H+ [cytosol] + L-Arabinose [cytosol]
   Genes: Caproiciproducens_faecalis.CDS.603_mRNA and Caproiciproducens_faecalis.CDS.603

25. monosaccharide-transporting ATPase (rxn05549_c0), EC 3.6.3.17
   H2O [cytosol] + ATP [cytosol] + Thyminose [extracellular space] -> ADP [cytosol] + Phosphate [cytosol] + H+ [cytosol] + Thyminose [cytosol]
   Genes: Caproiciproducens_faecalis.CDS.2112_mRNA and Caproiciproducens_faecalis.CDS.2112

26. Gly-Try ABC transporters (rxn12851_c0), EC 3.A.1.5.-
   H2O [cytosol] + ATP [cytosol] + Gly-Tyr [extracellular space] -> ADP [cytosol] + Phosphate [cytosol] + H+ [cytosol] + Gly-Tyr [cytosol]
   Genes: Caproiciproducens_faecalis.CDS.39_mRNA and Caproiciproducens_faecalis.CDS.3107_mRNA and Caproiciproducens_faecalis.CDS.39 and Caproiciproducens_faecalis.CDS.3107

27. manganese transport in via proton symport (rxn05618_c0), EC 2.A.55.-.-
   Mn2+ [extracellular space] + H+ [extracellular space] -> Mn2+ [cytosol] + H+ [cytosol]
   Genes: Caproiciproducens_faecalis.CDS.659_mRNA and Caproiciproducens_faecalis.CDS.659

28. L-methionine S-oxide transport via ABC system (rxn05613_c0)
   H2O [cytosol] + ATP [cytosol] + L-Methionine S-oxide [extracellular space] -> ADP [cytosol] + Phosphate [cytosol] + H+ [cytosol] + L-Methionine S-oxide [cytosol]
   Genes: Caproiciproducens_faecalis.CDS.678 and Caproiciproducens_faecalis.CDS.679 and Caproiciproducens_faecalis.CDS.679_mRNA and Caproiciproducens_faecalis.CDS.678_mRNA

29. oligopeptide-transporting ATPase (rxn05544_c0), EC 3.6.3.23
   H2O [cytosol] + ATP [cytosol] + Ala-Leu [extracellular space] -> ADP [cytosol] + Phosphate [cytosol] + H+ [cytosol] + Ala-Leu [cytosol]
   Genes: Caproiciproducens_faecalis.CDS.39_mRNA and Caproiciproducens_faecalis.CDS.3107_mRNA and Caproiciproducens_faecalis.CDS.39 and Caproiciproducens_faecalis.CDS.3107

30. oligopeptide-transporting ATPase (rxn05537_c0), EC 3.6.3.23
   H2O [cytosol] + ATP [cytosol] + gly-asp-L [extracellular space] -> ADP [cytosol] + Phosphate [cytosol] + H+ [cytosol] + gly-asp-L [cytosol]
   Genes: Caproiciproducens_faecalis.CDS.39_mRNA and Caproiciproducens_faecalis.CDS.3107_mRNA and Caproiciproducens_faecalis.CDS.39 and Caproiciproducens_faecalis.CDS.3107

31. Dipeptide transport via ABC system (gly-pro-L) (rxn05538_c0), EC 3.A.1.5.-
   H2O [cytosol] + ATP [cytosol] + gly-pro-L [extracellular space] -> ADP [cytosol] + Phosphate [cytosol] + H+ [cytosol] + gly-pro-L [cytosol]
   Genes: Caproiciproducens_faecalis.CDS.39_mRNA and Caproiciproducens_faecalis.CDS.3107_mRNA and Caproiciproducens_faecalis.CDS.39 and Caproiciproducens_faecalis.CDS.3107

32. D-ribose transport out via ABC system (rxn05644_c0), EC 3.A.1.2.-
   H2O [cytosol] + ATP [cytosol] + D-Ribose [cytosol] -> ADP [cytosol] + Phosphate [cytosol] + H+ [cytosol] + D-Ribose [extracellular space]
   Genes: Caproiciproducens_faecalis.CDS.2112_mRNA and Caproiciproducens_faecalis.CDS.2112

33. Gly-Leu ABC transporters (rxn12849_c0), EC 3.A.1.5.-
   H2O [cytosol] + ATP [cytosol] + Gly-Leu [extracellular space] -> ADP [cytosol] + Phosphate [cytosol] + H+ [cytosol] + Gly-Leu [cytosol]
   Genes: Caproiciproducens_faecalis.CDS.39_mRNA and Caproiciproducens_faecalis.CDS.3107_mRNA and Caproiciproducens_faecalis.CDS.39 and Caproiciproducens_faecalis.CDS.3107

34. nonpolar-amino-acid-transporting ATPase (rxn05179_c0), EC 3.6.3.22
   H2O [cytosol] + ATP [cytosol] + L-Isoleucine [extracellular space] -> ADP [cytosol] + Phosphate [cytosol] + H+ [cytosol] + L-Isoleucine [cytosol]
   Genes: Caproiciproducens_faecalis.CDS.569_mRNA and Caproiciproducens_faecalis.CDS.764 and Caproiciproducens_faecalis.CDS.2941_mRNA and Caproiciproducens_faecalis.CDS.2081 and Caproiciproducens_faecalis.CDS.2079_mRNA and Caproiciproducens_faecalis.CDS.2941 and Caproiciproducens_faecalis.CDS.3298_mRNA and Caproiciproducens_faecalis.CDS.3076 and Caproiciproducens_faecalis.CDS.565_mRNA and Caproiciproducens_faecalis.CDS.566 and Caproiciproducens_faecalis.CDS.567_mRNA and Caproiciproducens_faecalis.CDS.764_mRNA and Caproiciproducens_faecalis.CDS.3298 and Caproiciproducens_faecalis.CDS.568_mRNA and Caproiciproducens_faecalis.CDS.565 and Caproiciproducens_faecalis.CDS.2080 and Caproiciproducens_faecalis.CDS.2080_mRNA and Caproiciproducens_faecalis.CDS.567 and Caproiciproducens_faecalis.CDS.569 and Caproiciproducens_faecalis.CDS.566_mRNA and Caproiciproducens_faecalis.CDS.2082_mRNA and Caproiciproducens_faecalis.CDS.2081_mRNA and Caproiciproducens_faecalis.CDS.2079 and Caproiciproducens_faecalis.CDS.2082 and Caproiciproducens_faecalis.CDS.568 and Caproiciproducens_faecalis.CDS.3076_mRNA

35. Biotin ABC transporter (rxn05223_c0)
   H2O [cytosol] + ATP [cytosol] + BIOT [extracellular space] -> ADP [cytosol] + Phosphate [cytosol] + H+ [cytosol] + BIOT [cytosol]
   Genes: Caproiciproducens_faecalis.CDS.2688_mRNA and Caproiciproducens_faecalis.CDS.2688

36. Dipeptide transport via ABC system (gly-glu) (rxn05534_c0)
   H2O [cytosol] + ATP [cytosol] + gly-glu-L [extracellular space] -> ADP [cytosol] + Phosphate [cytosol] + H+ [cytosol] + gly-glu-L [cytosol]
   Genes: Caproiciproducens_faecalis.CDS.39_mRNA and Caproiciproducens_faecalis.CDS.3107_mRNA and Caproiciproducens_faecalis.CDS.39 and Caproiciproducens_faecalis.CDS.3107

37. L-valine transport in via proton symport (rxn05669_c0)
   H+ [extracellular space] + L-Valine [extracellular space] <-> H+ [cytosol] + L-Valine [cytosol]
   Genes: Caproiciproducens_faecalis.CDS.331_mRNA and Caproiciproducens_faecalis.CDS.331

38. oligopeptide-transporting ATPase (rxn05540_c0), EC 3.6.3.23
   H2O [cytosol] + ATP [cytosol] + Ala-Gln [extracellular space] -> ADP [cytosol] + Phosphate [cytosol] + H+ [cytosol] + Ala-Gln [cytosol]
   Genes: Caproiciproducens_faecalis.CDS.39_mRNA and Caproiciproducens_faecalis.CDS.3107_mRNA and Caproiciproducens_faecalis.CDS.39 and Caproiciproducens_faecalis.CDS.3107

39. Dipeptide transport via ABC system (met-ala) (rxn05536_c0), EC 3.A.1.5.-
   H2O [cytosol] + ATP [cytosol] + met-L-ala-L [extracellular space] -> ADP [cytosol] + Phosphate [cytosol] + H+ [cytosol] + met-L-ala-L [cytosol]
   Genes: Caproiciproducens_faecalis.CDS.39_mRNA and Caproiciproducens_faecalis.CDS.3107_mRNA and Caproiciproducens_faecalis.CDS.39 and Caproiciproducens_faecalis.CDS.3107

40. nonpolar-amino-acid-transporting ATPase (rxn05168_c0), EC 3.6.3.22
   H2O [cytosol] + ATP [cytosol] + L-Valine [extracellular space] -> ADP [cytosol] + Phosphate [cytosol] + H+ [cytosol] + L-Valine [cytosol]
   Genes: Caproiciproducens_faecalis.CDS.569_mRNA and Caproiciproducens_faecalis.CDS.764 and Caproiciproducens_faecalis.CDS.2941_mRNA and Caproiciproducens_faecalis.CDS.2081 and Caproiciproducens_faecalis.CDS.2079_mRNA and Caproiciproducens_faecalis.CDS.2941 and Caproiciproducens_faecalis.CDS.3298_mRNA and Caproiciproducens_faecalis.CDS.3076 and Caproiciproducens_faecalis.CDS.565_mRNA and Caproiciproducens_faecalis.CDS.566 and Caproiciproducens_faecalis.CDS.567_mRNA and Caproiciproducens_faecalis.CDS.764_mRNA and Caproiciproducens_faecalis.CDS.3298 and Caproiciproducens_faecalis.CDS.568_mRNA and Caproiciproducens_faecalis.CDS.565 and Caproiciproducens_faecalis.CDS.2080 and Caproiciproducens_faecalis.CDS.2080_mRNA and Caproiciproducens_faecalis.CDS.567 and Caproiciproducens_faecalis.CDS.569 and Caproiciproducens_faecalis.CDS.566_mRNA and Caproiciproducens_faecalis.CDS.2082_mRNA and Caproiciproducens_faecalis.CDS.2081_mRNA and Caproiciproducens_faecalis.CDS.2079 and Caproiciproducens_faecalis.CDS.2082 and Caproiciproducens_faecalis.CDS.568 and Caproiciproducens_faecalis.CDS.3076_mRNA

41. Dipeptide transport via ABC system (gly-asn) (rxn05546_c0), EC 3.A.1.5.-
   H2O [cytosol] + ATP [cytosol] + gly-asn-L [extracellular space] -> ADP [cytosol] + Phosphate [cytosol] + H+ [cytosol] + gly-asn-L [cytosol]
   Genes: Caproiciproducens_faecalis.CDS.39_mRNA and Caproiciproducens_faecalis.CDS.3107_mRNA and Caproiciproducens_faecalis.CDS.39 and Caproiciproducens_faecalis.CDS.3107

42. oligopeptide-transporting ATPase (rxn05543_c0), EC 3.6.3.23
   H2O [cytosol] + ATP [cytosol] + Ala-His [extracellular space] -> ADP [cytosol] + Phosphate [cytosol] + H+ [cytosol] + Ala-His [cytosol]
   Genes: Caproiciproducens_faecalis.CDS.39_mRNA and Caproiciproducens_faecalis.CDS.3107_mRNA and Caproiciproducens_faecalis.CDS.39 and Caproiciproducens_faecalis.CDS.3107

43. D-Glucose-ABC transport (rxn05147_c0), EC 7.5.2.-
   H2O [cytosol] + ATP [cytosol] + D-Glucose [extracellular space] -> ADP [cytosol] + Phosphate [cytosol] + D-Glucose [cytosol] + H+ [cytosol]
   Genes: Caproiciproducens_faecalis.CDS.603_mRNA and Caproiciproducens_faecalis.CDS.603

44. Tetrathionate transport in via proton symport (rxn05730_c0)
   H+ [extracellular space] + Tetrathionate [extracellular space] <-> H+ [cytosol] + Tetrathionate [cytosol]

45. ATP phosphohydrolase (ferric-ion-transporting) (rxn05195_c0), EC 3.6.3.30
   H2O [cytosol] + ATP [cytosol] + fe3 [extracellular space] -> ADP [cytosol] + Phosphate [cytosol] + H+ [cytosol] + fe3 [cytosol]

46. TrnRxn_cpd03662 (rxn39175_c0)
   n-Butanol [cytosol] <-> n-Butanol [extracellular space]

47. D-lactate transport via proton symport (periplasm) (rxn08350_c0)
   H+ [extracellular space] + D-Lactate [extracellular space] <-> H+ [cytosol] + D-Lactate [cytosol]

48. h2s transport (periplasm) (rxn08689_c0)
   H2S [cytosol] <-> H2S [extracellular space]

49. Monomethylamine symport (rxn05704_c0)
   H+ [extracellular space] + Methanamine [extracellular space] -> Methanamine [cytosol] + H+ [cytosol]

50. CoA transporter (rxn10832_c0)
   CoA [extracellular space] -> CoA [cytosol]

51. riboflavin transport in via proton symport (rxn05645_c0)
   H+ [extracellular space] + Riboflavin [extracellular space] -> H+ [cytosol] + Riboflavin [cytosol]

52. nitrate transport in via proton symport (rxn05627_c0)
   H+ [extracellular space] + Nitrate [extracellular space] -> H+ [cytosol] + Nitrate [cytosol]

53. Nitrate reductase cytochrome-c type (2 protons translocated) (rxn14427_c0)
   3 H+ [extracellular space] + Nitrate [cytosol] + Cytochrome c2+ [cytosol] -> H2O [cytosol] + Nitrite [cytosol] + Cytochrome c3+ [cytosol]
   Genes: Caproiciproducens_faecalis.CDS.423_mRNA and Caproiciproducens_faecalis.CDS.423

54. sulfate transport in via proton symport (rxn05651_c0), EC 2.A.53.-.-
   Sulfate [extracellular space] + H+ [extracellular space] -> Sulfate [cytosol] + H+ [cytosol]

55. folate transport via proton simport (rxn05255_c0)
   H+ [extracellular space] + Folate [extracellular space] -> H+ [cytosol] + Folate [cytosol]